GCA_013393365.1 (dienerlab/2026_strain_course): L-cysteine degradation II
Organism: an organism or community that the file does not name
7 reactions and 4 genes.

- H2O + Cystathionine => NH3 + 2-Oxobutyrate + L-Cysteine in the cytosol. L-cystathionine cysteine-lyase (deaminating; 2-oxobutanoate-forming) (EC 4.4.1.1), encoded by AP022321_1_251 or AP022321_1_252 or AP022321_1_254.
- H2O + L-Cysteine => H+ + Pyruvate + NH3 + H2S in the cytosol. L-Cysteine hydrogen-sulfide-lyase (deaminating; pyruvate-forming) (EC 4.4.1.1), encoded by AP022321_1_1753 or AP022321_1_251 or AP022321_1_252 or AP022321_1_254. KEGG R00782; MetaNetX MNXR96994.
- H2O + L-Cystine <=> Pyruvate + NH3 + Thiocysteine in the cytosol. L-Cystine L-Cysteine-lyase (deaminating) (EC 4.4.1.1), encoded by AP022321_1_1753 or AP022321_1_251 or AP022321_1_252 or AP022321_1_254. KEGG R02408; MetaNetX MNXR96943.
- H2O + Selenomethionine <=> NH3 + 2-Oxobutyrate + Methaneselenol in the cytosol. Selenomethionine methanethiol-lyase (deaminating) (EC 4.4.1.1), encoded by AP022321_1_251 or AP022321_1_252 or AP022321_1_254. KEGG R04770; MetaNetX MNXR109104.
- H2O + Selenocystathionine <=> NH3 + 2-Oxobutyrate + Selenocysteine in the cytosol. Selenocystathionine Lysteine-lyase (deaminating) (EC 4.4.1.1), encoded by AP022321_1_251 or AP022321_1_252 or AP022321_1_254. KEGG R04930; MetaNetX MNXR104315.
- H2O + 2-Aminobut-2-enoate => NH3 + 2-Oxobutyrate in the cytosol. 2-Aminobut-2-enoate aminohydrolase (spontaneous) (EC 4.4.1.1), encoded by AP022321_1_251 or AP022321_1_252 or AP022321_1_254. KEGG R08637; MetaNetX MNXR112157.
- H2O + 2-iminiopropanoate => Pyruvate + NH3 in the cytosol. 2-iminopropanoate deaminase (EC 3.5.99.10), no gene assigned.

Genes: AP022321_1_1753, AP022321_1_251, AP022321_1_252, AP022321_1_254